Steroid degradation in Intrasporangium calvum (strain ATCC 23552 / DSM 43043 / JCM 3097 / NBRC 12989 / 7 KIP)
Subsystem of Path2Models BMID000000140455, a genome-scale metabolic model of Intrasporangium calvum (strain ATCC 23552 / DSM 43043 / JCM 3097 / NBRC 12989 / 7 KIP). It holds 6 reactions and 4 genes.
The model assigns no subsystems; reactions are grouped by the KEGG pathway of their KEGG reaction, so a group may be only a fragment of its pathway. Arrows are two-way because the pipeline did not curate directions.

reaction | equation | compartment | EC | gene rule | PMID
MNXR61251_i: 4,5:9,10-diseco-3-hydroxy-5,9,17-trioxoandrosta-1(10),2-diene-4-oate hydrolase ( (2Z,4Z)-2-hydroxyhexa-2,4-dienoate-forming) | H2O + 3-Hydroxy-5,9,17-trioxo-4,5:9,10-disecoandrosta-1(10),2-dien-4-oate <=> H(+) + 2-Hydroxy-cis-hex-2,4-dienoate + 9,17-dioxo-1,2,3,4,10,19-hexanorandrostan-5-oate | intracellular | 3.7.1.17 | MetaCyc_GH9U_3222_MONOMER | -
MNXR56775_i: 3,4-Dihydroxy-9,10-secoandrosta-1,3,5(10)-triene-9,17-dione:oxygen 4,5-oxidoreductase (decyclizing) | H(+) + 3-Hydroxy-5,9,17-trioxo-4,5:9,10-disecoandrosta-1(10),2-dien-4-oate <=> 3,4-dihydroxy-9,10-secoandrosta-1,3,5(10)-triene-9,17-dione + dioxygen | intracellular | 1.13.11.25 | MetaCyc_GH9U_3220_MONOMER | -
MNXR61233_i: 3-hydroxy-9,10-secoandrosta-1,3,5(10)-triene-9,17-dione,FMNH2:oxygen oxidoreductase | H(+) + H2O + 3,4-dihydroxy-9,10-secoandrosta-1,3,5(10)-triene-9,17-dione + flavin mononucleotide <=> FMNH2 + dioxygen + 3-hydroxy-9,10-secoandrosta-1,3,5(10)-triene-9,17-dione | intracellular | 1.14.14.12 | MetaCyc_GH9U_3223_MONOMER | -
MNXR19078_i: R09885 | 3-hydroxy-9,10-secoandrosta-1,3,5(10)-triene-9,17-dione <=> 9alpha-hydroxyandrosta-1,4-diene-3,17-dione | intracellular | - | - | -
MNXR19062_i: androsta-1,4-diene-3,17-dione,NADH:oxygen oxidoreductase (9alpha-hydroxylating) | H2O + 9alpha-hydroxyandrosta-1,4-diene-3,17-dione + NAD(+) <=> H(+) + NADH(2-) + androsta-1,4-diene-3,17-dione + dioxygen | intracellular | 1.14.13.142 | MetaCyc_GH9U_2228_MONOMER | -
MNXR58216_i: androstenedione:acceptor Delta1-oxidoreductase | androstenedione + an oxidized electron acceptor <=> AH2 + androsta-1,4-diene-3,17-dione | intracellular | 1.3.99.4 | - | -